Cardiolipin Biosynthesis CL(i-13:0/a-17:0/i-19:0/i-20:0) (SMP0056158, PW057076)

Organism: Homo sapiens
Category: Disease

Summary
Cardiolipin (CL) is an important component of the inner mitochondrial membrane where it constitutes about 20% of the total lipid composition. It is essential for the optimal function of numerous enzymes that are involved in mitochondrial energy metabolism. (Wikipedia) Cardiolipin biosynthesis occurs mainly in the mitochondria, but there also exists an alternative synthesis route for CDP-diacylglycerol that takes place in the endoplasmic reticulum. This second route may supplement this pathway. All membrane-localized enzymes are coloured dark green in the image. First, dihydroxyacetone phosphate (or glycerone phosphate) from glycolysis is used by the cytosolic enzyme glycerol-3-phosphate dehydrogenase [NAD(+)] to synthesize sn-glycerol 3-phosphate. Second, the mitochondrial outer membrane enzyme glycerol-3-phosphate acyltransferase esterifies an acyl-group to the sn-1 position of sn-glycerol 3-phosphate to form 1-acyl-sn-glycerol 3-phosphate (lysophosphatidic acid or LPA). Third, the enzyme 1-acyl-sn-glycerol-3-phosphate acyltransferase converts LPA into phosphatidic acid (PA or 1,2-diacyl-sn-glycerol 3-phosphate) by esterifying an acyl-group to the sn-2 position of the glycerol backbone. PA is then transferred to the inner mitochondrial membrane to continue cardiolipin synthesis. Fourth, magnesium-dependent phosphatidate cytidylyltransferase catalyzes the conversion of PA into CDP-diacylglycerol. Fifth, CDP-diacylglycerol--glycerol-3-phosphate 3-phosphatidyltransferase synthesizes phosphatidylglycerophosphate (PGP). Sixth, phosphatidylglycerophosphatase and protein-tyrosine phosphatase dephosphorylates PGP to form phosphatidylglycerol (PG). Last, cardiolipin synthase catalyzes the synthesis of cardiolipin by transferring a phosphatidyl group from a second CDP-diacylglycerol to PG. It requires a divalent metal cation cofactor. Newly synthesized cardiolipins undergo remodeling, a process carried out by the enzyme tafazzin. A mutated tafazzin gene disrupts this post-synthetic remodeling and causes Barth syndrome (BTHS), an X-linked human disease (PMID: 16973164). BTHS patients seem to lack acyl specificity and consequently, many potential cardiolipin species can exist (PMID: 16226238).

Reactions and transport
1. NADH + Dihydroxyacetone phosphate + Hydrogen Ion => NAD + Glycerol 3-phosphate; catalysed by Glycerol-3-phosphate dehydrogenase [NAD(+)], cytoplasmic (GPD1)
2. Isotridecanoyl-CoA + Glycerol 3-phosphate => Coenzyme A + LPA(i-13:0/0:0); catalysed by Glycerol-3-phosphate acyltransferase 1, mitochondrial (GPAM)
3. Anteisoheptadecanoyl-CoA + LPA(i-13:0/0:0) => Coenzyme A + PA(i-13:0/a-17:0); catalysed by 1-acyl-sn-glycerol-3-phosphate acyltransferase epsilon (AGPAT5)
4. Cytidine triphosphate + PA(i-13:0/a-17:0) => CDP-DG(i-13:0/a-17:0) + Pyrophosphate; catalysed by Phosphatidate cytidylyltransferase 2 (CDS2); EC 2.7.7.41
5. CDP-DG(i-13:0/a-17:0) + Glycerol 3-phosphate => Cytidine monophosphate + PGP(i-13:0/a-17:0); catalysed by CDP-diacylglycerol--glycerol-3-phosphate 3-phosphatidyltransferase, mitochondrial (PGS1); EC 2.7.8.5
6. Water + PGP(i-13:0/a-17:0) => PG(i-13:0/a-17:0) + Phosphate; catalysed by Phosphatidylglycerophosphatase and protein-tyrosine phosphatase 1 (PTPMT1)
7. CDP-DG(i-19:0/i-20:0) + PG(i-13:0/a-17:0) => Cytidine monophosphate + CL(i-13:0/a-17:0/i-19:0/i-20:0); catalysed by Cardiolipin synthase (CRLS1)

Linked pathways
Glycolysis via Dihydroxyacetone phosphate

Proteins
Phosphatidate cytidylyltransferase 2 (CDS2, O95674); Cardiolipin synthase (CRLS1, Q9UJA2); CDP-diacylglycerol--glycerol-3-phosphate 3-phosphatidyltransferase, mitochondrial (PGS1, Q32NB8); Glycerol-3-phosphate acyltransferase 1, mitochondrial (GPAM, Q9HCL2); Glycerol-3-phosphate dehydrogenase [NAD(+)], cytoplasmic (GPD1, P21695); Phosphatidylglycerophosphatase and protein-tyrosine phosphatase 1 (PTPMT1, Q8WUK0); 1-acyl-sn-glycerol-3-phosphate acyltransferase epsilon (AGPAT5, Q9NUQ2)

Metabolites
Anteisoheptadecanoyl-CoA; CDP-DG(i-13:0/a-17:0); CDP-DG(i-19:0/i-20:0); CL(i-13:0/a-17:0/i-19:0/i-20:0); Coenzyme A; Cytidine monophosphate; Cytidine triphosphate; Dihydroxyacetone phosphate; Glycerol 3-phosphate; Hydrogen Ion; Isotridecanoyl-CoA; LPA(i-13:0/0:0); NAD; NADH; PA(i-13:0/a-17:0); PG(i-13:0/a-17:0); PGP(i-13:0/a-17:0); Phosphate; Pyrophosphate; Water

References
PMID 16678169, PMID 21173190, PMID 22409430, PMID 18238778, PMID 16460752, PMID 24549054, PMID 7772607, PMID 14702039, PMID 17974005